A KEGG organism pathway
Organism: Methylocystis sp. SB2 (Prokaryotes > Bacteria > Alphaproteobacteria > Methylocystis)
Projected from a reference pathway through KEGG orthologs, so not all of it need apply to this organism.
Only part of this genome's gene assignments is listed here.

## Reactions
- Phenylpyruvate <=> L-Phenylalanine. L-Phenylalanine + 2-Oxoglutarate <=> Phenylpyruvate + L-Glutamate (R00694, EC 2.6.1.1). Catalysed by aspartate aminotransferase: LNB28_16520.
- 2-Phenylacetamide => Phenylacetic acid. 2-Phenylacetamide + H2O <=> Phenylacetic acid + Ammonia (R02540, EC 3.5.1.4). Catalysed by amidase: LNB28_16190.
- L-Phenylalanine => L-Tyrosine. Tetrahydrobiopterin + L-Phenylalanine + Oxygen <=> Dihydrobiopterin + L-Tyrosine + H2O (R01795, EC 1.14.16.1). Catalysed by phenylalanine-4-hydroxylase: phhA (LNB28_13970).

The pathway described above: Phenylalanine metabolism - Methylocystis sp. SB2
KEGG pathway mesz00360
Class: Metabolism > Amino acid metabolism
